Exchange and demand reactions in Lactiplantibacillus plantarum
Subsystem of Lactobacillus plantarum strain DietG20.1.2 (Tjmoutinho/Lactobacillus), a genome-scale metabolic model of Lactiplantibacillus plantarum. It holds 103 reactions.

Boundary reactions, extracellular, both ways: H+; L-methionine R-oxide; Pb; Glycine; L-alanylglycine; ala-L-Thr-L; ala-L-glu-L; Salicin; Cd2+; GLUM; D-Fructose; Glycerol-3-phosphate; H2O; L-Glutamate; Na+; Cu2+; L-Arabinose; D-Mannitol; Cys-Gly; GLCN; NH3; Fe2+; Maltose; Glycerol; Gly-Met; Phosphate; L-Methionine; Choline sulfate; Zn2+; Choline; ala-L-asp-L; Sucrose; Dulcose; Gly-Phe; D-Serine; L-Serine; Xylose; Ferrichrome; D-Methionine; N-Acetyl-D-glucosamine; Butyro-betaine; Gly-Cys; Ursin; XAN; Gly-Gln; Allantoin; Riboflavin; Sorbitol; D-Alanine; Galactose; Cytosine; Mg; L-Malate; D-Mannose; Thiamin; L-Lactate; L-Lysine; BET; Gly-Tyr; fe3; Mn2+; Co2+; ARSENOBETAINE; L-Methionine S-oxide; 2-Oxoglutarate; Hg2+; Ala-Leu; gly-asp-L; D-Glucose; Citrate; Succinate; TRHL; D-Ribose; HYXN; crotonobetaine; gly-pro-L; Gly-Leu; BIOT; O2; gly-glu-L; Ala-Gln; Uracil; L-Glutamine; met-L-ala-L; gly-asn-L; K+; Ala-His; CELB; CO2; Menaquinone 7; ocdca; Lanosterol; Sulfate; L-Isoleucine; Heme; Cl-; Spermidine; Folate; Ca2+; Nicotinamide ribonucleotide; L-Valine; PAN.

Boundary reactions, cytosol, both ways: Biomass.